One subsystem of 4A10 (sirno/niche_expansion_data), a genome-scale metabolic model of an organism or community that the file does not name: 13 reactions and 10 genes.
The model file names no subsystems; reactions are grouped by the subsystem or pathway that their identifiers have in BiGG, VMH, KEGG or MetaCyc, so a group may be only a fragment of its pathway.

1. Allantoinase, EC 3.5.2.5
   Allantoin + H2O → Allantoate + H+  (cytosol)
   Genes: SEED_fig_1060_7_peg_1131

2. Cyanate aminohydrolase, EC 4.2.1.104
   Cyanate + 3 H+ + Bicarbonate → 2 CO2 + Ammonium  (cytosol)
   Genes: SEED_fig_1060_7_peg_3109

3. L-glutamate ferredoxin oxidoreductase, EC 1.4.7.1
   2-Oxoglutarate + L-Glutamine + 2 H+ + 2 Reduced ferredoxin → 2 L-Glutamate + 2 Oxidized ferredoxin  (cytosol)
   Genes: SEED_fig_1060_7_peg_1981

4. GLYCL 2, EC 2.1.2.10
   CO2 + 5,10-Methylenetetrahydrofolate + Nicotinamide adenine dinucleotide - reduced + Ammonium → Glycine + Nicotinamide adenine dinucleotide + 5,6,7,8-Tetrahydrofolate  (cytosol)
   Genes: SEED_fig_1060_7_peg_1470 or SEED_fig_1060_7_peg_2064

5. Carboxylic acid dissociation
   CO2 + H2O ⇌ Carbonic acid  (cytosol)
   Genes: SEED_fig_1060_7_peg_113

6. Nitric oxide dioxygenase, EC 1.14.12.17
   Nicotinamide adenine dinucleotide - reduced + 2 Nitric oxide + 2 O2 → H+ + Nicotinamide adenine dinucleotide + 2 Nitrate  (cytosol)
   Genes: SEED_fig_1060_7_peg_3129

7. Ferredoxin-nitrate reductase, EC 1.7.7.2
   2 H+ + Nitrate + 2 Reduced ferredoxin → H2O + Nitrite + 2 Oxidized ferredoxin  (cytosol)
   Genes: SEED_fig_1060_7_peg_2084

8. Nitrite reductase (NADH)
   4 H+ + 3 Nicotinamide adenine dinucleotide - reduced + Nitrite → H2O + 3 Nicotinamide adenine dinucleotide + Ammonium hydroxide  (cytosol)
   Genes: SEED_fig_1060_7_peg_2083

9. Nitrite reductase (NADPH), EC 1.7.1.4
   4 H+ + 3 Nicotinamide adenine dinucleotide phosphate - reduced + Nitrite → H2O + 3 Nicotinamide adenine dinucleotide phosphate + Ammonium hydroxide  (cytosol)
   Genes: SEED_fig_1060_7_peg_2083

10. Nitrate reductase (Cytochrome c) periplasmic
   4 H+ [cytosol] + Nitrate [cytosol] + 2 Ferrocytochrome C [cytosol] → H2O [cytosol] + Nitrite [cytosol] + 2 H+ [periplasm] + 2 Ferricytochrome c [cytosol]

11. Nitric oxide dioxygenase, EC 1.14.12.17
   Nicotinamide adenine dinucleotide phosphate - reduced + 2 Nitric oxide + 2 O2 → H+ + Nicotinamide adenine dinucleotide phosphate + 2 Nitrate  (cytosol)
   Genes: SEED_fig_1060_7_peg_3129

12. Nitrite Reductase (Menaquinole-8, periplasm)
   3 Menaquinol 8 [cytosol] + 2 H+ [periplasm] + Nitrite [periplasm] → 3 Menaquinone 8 [cytosol] + 2 H2O [periplasm] + Ammonium [periplasm]

13. Ureidoglycolate hydrolase, EC 3.5.3.19
   2 H+ + H2O + (-)-Ureidoglycolate → CO2 + Glyoxylate + 2 Ammonium  (cytosol)
   Genes: SEED_fig_1060_7_peg_1130

Genes: SEED_fig_1060_7_peg_1131, SEED_fig_1060_7_peg_3109, SEED_fig_1060_7_peg_1981, SEED_fig_1060_7_peg_1470, SEED_fig_1060_7_peg_2064, SEED_fig_1060_7_peg_113, SEED_fig_1060_7_peg_2084, SEED_fig_1060_7_peg_3129, SEED_fig_1060_7_peg_2083, SEED_fig_1060_7_peg_1130

Subsystem: Nitrogen metabolism